KBase model GCF_001702135.1: Fatty acid elongation
Organism: Fructilactobacillus lindneri
6 reactions and 1 gene.
The model file names no subsystems; reactions are grouped by the subsystem or pathway that their identifiers have in BiGG, VMH, KEGG or MetaCyc, so a group may be only a fragment of its pathway.

1. Hexanoyl-CoA:acetyl-CoA C-acyltransferase (rxn03248_c0), EC 2.3.1.16
   Acetyl-CoA + Hexanoyl-CoA <-> CoA + 3-Oxooctanoyl-CoA  (cytosol)
   Genes: AYR59_RS01950

2. Octanoyl-CoA:acetyl-CoA C-acyltransferase (rxn02680_c0), EC 2.3.1.16
   Acetyl-CoA + Octanoyl-CoA <-> CoA + 3-Oxodecanoyl-CoA  (cytosol)
   Genes: AYR59_RS01950

3. myristoyl-CoA:acetylCoA C-myristoyltransferase (rxn02804_c0), EC 2.3.1.155, 2.3.1.16
   Acetyl-CoA + Myristoyl-CoA <-> CoA + 3-Oxopalmitoyl-CoA  (cytosol)
   Genes: AYR59_RS01950

4. Decanoyl-CoA:acetyl-CoA C-acyltransferase (rxn03243_c0), EC 2.3.1.16
   Acetyl-CoA + Decanoyl-CoA <-> CoA + 3-Oxododecanoyl-CoA  (cytosol)
   Genes: AYR59_RS01950

5. butanoyl-CoA:acetyl-CoA C-butanoyltransferase (rxn00874_c0), EC 2.3.1.16, 2.3.1.9
   Acetyl-CoA + Butyryl-CoA <-> CoA + 3-Oxohexanoyl-CoA  (cytosol)
   Genes: AYR59_RS01950 or AYR59_RS01950

6. Lauroyl-CoA:acetyl-CoA C-acyltransferase (rxn06510_c0), EC 2.3.1.16
   Acetyl-CoA + Lauroyl-CoA <-> CoA + 3-Oxotetradecanoyl-CoA  (cytosol)
   Genes: AYR59_RS01950